One subsystem of Path2Models BMID000000142251, a genome-scale metabolic model of Bifidobacterium bifidum BGN4: 34 reactions and 27 genes.
The model assigns no subsystems; reactions are grouped by the KEGG pathway of their KEGG reaction, so a group may be only a fragment of its pathway. Arrows are two-way because the pipeline did not curate directions.

reaction | equation | compartment | EC | gene rule | PMID
D-fructose-1,6-bisphosphate D-glyceraldehyde-3-phosphate-lyase (glycerone-phosphate-forming) | D-fructofuranose 1,6-bisphosphate(4-) <=> D-glyceraldehyde 3-phosphate + glycerone phosphate | intracellular | 4.1.2.13 | BBB_0133 | -
D-glyceraldehyde-3-phosphate:NAD+ oxidoreductase (phosphorylating) | H(+) + NADH(2-) + 3-phosphonato-D-glyceroyl phosphate(4-) <=> D-glyceraldehyde 3-phosphate + NAD(+) + phosphate | intracellular | 1.2.1.12, 1.2.1.13, 1.2.1.59 | BBB_0570 | -
D-glyceraldehyde-3-phosphate aldose-ketose-isomerase | glycerone phosphate <=> D-glyceraldehyde 3-phosphate | intracellular | 5.3.1.1 | BBB_0962 | -
D-glyceraldehyde-3-phosphate:NADP+ oxidoreductase (phosphorylating) | H(+) + 3-phosphonato-D-glyceroyl phosphate(4-) + NADPH <=> NADP(+) + D-glyceraldehyde 3-phosphate + phosphate | intracellular | 1.2.1.13, 1.2.1.59 | BBB_0570 | -
Ethanol:NADP+ oxidoreductase | H(+) + NADPH + acetaldehyde <=> ethanol + NADP(+) | intracellular | 1.1.1.1, 1.1.1.184, 1.1.1.191, 1.1.1.2, 1.1.1.21, 1.1.1.215, 1.1.1.263, 1.1.1.265, 1.1.1.283, 1.1.1.71, 1.1.1.72, 1.1.1.79, 1.1.1.91 | BBB_1544 | -
ethanol:NAD+ oxidoreductase | H(+) + NADH(2-) + acetaldehyde <=> ethanol + NAD(+) | intracellular | 1.1.1.1, 1.1.1.6, 1.1.1.71, 1.1.1.78 | BBB_1544 | -
ethanol:cytochrome c oxidoreductase | 2 H(+) + 2 ferrocytochrome c + acetaldehyde <=> 2 ferricytochrome c + ethanol | intracellular | 1.1.2.8 | BBB_1544 | -
ethanol:cytochrome c oxidoreductase | 2 H(+) + 2 a reduced cytochrome cL + acetaldehyde <=> ethanol + 2 Cytochrome cL | intracellular | 1.1.2.7 | BBB_1544 | -
(S)-Lactate:NAD+ oxidoreductase | H(+) + NADH(2-) + pyruvate <=> (S)-lactate + NAD(+) | intracellular | 1.1.1.27 | BBB_0519 or BBB_0960 | -
enzyme N6-(dihydrolipoyl)lysine:NAD+ oxidoreductase | H(+) + NADH(2-) + Enzyme N6-(lipoyl)lysine <=> dihydrolipoylprotein + NAD(+) | intracellular | 1.8.1.4 | BBB_0682 or BBB_1135 or BBB_1136 | -
acetyl-CoA:enzyme N6-(dihydrolipoyl)lysine S-acetyltransferase | dihydrolipoylprotein + acetyl-CoA(4-) <=> CoA + [Dihydrolipoyllysine-residue acetyltransferase] S-acetyldihydrolipoyllysine | intracellular | 2.3.1.12 | BBB_0682 or BBB_1135 or BBB_1136 | -
R03270 | H(+) + [Dihydrolipoyllysine-residue acetyltransferase] S-acetyldihydrolipoyllysine + Thiamine diphosphate <=> 2-Hydroxyethyl-ThPP + Enzyme N6-(lipoyl)lysine | intracellular | 1.2.4.1 | BBB_1135 or BBB_1136 or BBB_0682 | -
pyruvate:thiamin diphosphate acetaldehydetransferase (decarboxylating) | H(+) + H(+) + pyruvate + Thiamine diphosphate <=> CO(2) + 2-Hydroxyethyl-ThPP | intracellular | 1.2.4.1, 2.2.1.6, 4.1.1.1 | BBB_1135 or BBB_1136 or BBB_0326 or BBB_0327 or BBB_0682 | -
pyruvate:ferredoxin 2-oxidoreductase (CoA-acetylating) | H(+) + CO(2) + reduced ferredoxin + acetyl-CoA(4-) <=> CoA + oxidized ferredoxin + pyruvate | intracellular | 1.2.7.-, 1.2.7.1 | BBB_0682 or BBB_1135 or BBB_1136 or BBB_1171 | -
ATP:pyruvate 2-O-phosphotransferase | pyruvate + ATP <=> H(+) + ADP + phosphoenolpyruvate | intracellular | 2.7.1.40 | BBB_0742 | -
2-phospho-D-glycerate hydro-lyase (phosphoenolpyruvate-forming) | H2O + phosphoenolpyruvate <=> 2-phospho-D-glycerate | intracellular | 4.2.1.11 | BBB_0704 | -
2-Phospho-D-glycerate 2,3-phosphomutase | 3-phospho-D-glycerate <=> 2-phospho-D-glycerate | intracellular | 5.4.2.1, 5.4.2.4 | BBB_0802 or BBB_1017 or BBB_1050 or BBB_1471 or BBB_1801 | -
ATP:oxaloacetate carboxy-lyase (transphosphorylating;phosphoenolpyruvate-forming) | CO(2) + ADP + phosphoenolpyruvate <=> ATP + oxaloacetate | intracellular | 4.1.1.49 | BBB_0039 | -
GTP:oxaloacetate carboxy-lyase (adding GTP;phosphoenolpyruvate-forming) | H(+) + oxaloacetate + GTP <=> CO(2) + GDP(2-) + phosphoenolpyruvate | intracellular | 4.1.1.32 | BBB_0039 | -
ITP:oxaloacetate carboxy-lyase (adding ITP; phosphoenolpyruvate-forming) | H(+) + CO(2) + phosphoenolpyruvate + IDP <=> ITP(3-) + oxaloacetate | intracellular | 4.1.1.32, 4.1.1.49 | BBB_0039 | -
alpha-D-Glucose 6-phosphate ketol-isomerase | beta-D-fructofuranose 6-phosphate(2-) <=> alpha-D-glucose 6-phosphate(2-) | intracellular | 5.3.1.9 | BBB_0333 | -
alpha-D-Glucose 1-phosphate 1,6-phosphomutase | alpha-D-glucose 6-phosphate(2-) <=> alpha-D-glucose 1-phosphate(2-) | intracellular | 5.4.2.10, 5.4.2.2, 5.4.2.5, 5.4.2.6, 5.4.2.8 | BBB_1494 | -
alpha-D-Glucose 6-phosphate ketol-isomerase | alpha-D-glucose 6-phosphate(2-) <=> beta-D-glucose 6-phosphate(2-) | intracellular | 5.1.3.15, 5.3.1.9 | BBB_0333 or BBB_1386 | -
D-glucose-6-phosphate aldose-ketose-isomerase | beta-D-fructofuranose 6-phosphate(2-) <=> beta-D-glucose 6-phosphate(2-) | intracellular | 5.3.1.9 | BBB_0333 | -
ATP:beta-D-glucose 6-phosphotransferase | H(+) + beta-D-glucose 6-phosphate(2-) + ADP <=> beta-D-glucose + ATP | intracellular | 2.7.1.1, 2.7.1.2 | BBB_1400 or BBB_0662 | -
Polyphosphate:D-glucose 6-phosphotransferase | beta-D-glucose + an oligophosphate <=> an oligophosphate + beta-D-glucose 6-phosphate(2-) | intracellular | 2.7.1.63 | BBB_0662 or BBB_1400 | -
Polyphosphate:D-glucose 6-phosphotransferase | an oligophosphate + alpha-D-glucose <=> an oligophosphate + alpha-D-glucose 6-phosphate(2-) | intracellular | 2.7.1.63 | BBB_0662 or BBB_1400 | -
ATP:alpha-D-glucose 6-phosphotransferase | H(+) + alpha-D-glucose 6-phosphate(2-) + ADP <=> ATP + alpha-D-glucose | intracellular | 2.7.1.1, 2.7.1.2 | BBB_1400 or BBB_0662 | -
alpha-D-Glucose 6-phosphate phosphohydrolase | H2O + alpha-D-glucose 6-phosphate(2-) <=> phosphate + alpha-D-glucose | intracellular | 3.1.3.9 | BBB_0662 or BBB_1400 | -
ADP:D-glucose 6-phosphotransferase | H(+) + AMP + alpha-D-glucose 6-phosphate(2-) <=> ADP + alpha-D-glucose | intracellular | 2.7.1.147 | BBB_0662 or BBB_1400 | -
Arbutin 6-phosphate glucohydrolase | H2O + arbutin 6-phosphate <=> hydroquinone + beta-D-glucose 6-phosphate(2-) | intracellular | 3.2.1.86 | BBB_1714 | -
Salicin 6-phosphate glucohydrolase | H2O + salicin-6-phosphate <=> salicyl alcohol + beta-D-glucose 6-phosphate(2-) | intracellular | 3.2.1.86 | BBB_1714 | -
ADP:D-glucose 6-phosphotransferase | H(+) + AMP + beta-D-glucose 6-phosphate(2-) <=> beta-D-glucose + ADP | intracellular | 2.7.1.147 | BBB_0662 or BBB_1400 | -
ATP:3-phospho-D-glycerate 1-phosphotransferase | 3-phosphonato-D-glyceroyl phosphate(4-) + ADP <=> 3-phospho-D-glycerate + ATP | intracellular | 2.7.2.3 | BBB_0963 | -

Subsystem: Glycolysis / Gluconeogenesis